tmpcompute (MatheusAmorim7/HepatoModel-dFBA): Exchange and demand reactions
Organism: an organism or community that the file does not name
39 reactions.

Boundary reactions, ext, both ways: Antitrypsin(s); ApoA1(s); NH3(s); Pyruvate(s); H2O2(s); GSH(s); Arginine(s); Putrescine(s); Maltose(s); Isomaltose(s); Citrulline(s); NO(s); 4-Aminobutanal(s); O2.-(s); UroporphyrinogenI(s); CoproporphyrinogenI(s); Haptoglobin(s); Prothrombin(s); H2O(s).

Boundary reactions, golErMi, both ways: ApoC3(r).

Boundary reactions, cyto, both ways: ATP(c); NADPH(c); PPi(c); GTP(c); Methionine(c); Tryptophan(c); Thioredoxin(c); Triphosphate(c); AIR(c); NADH-redox-potential(c); NADPH-redox-potential(c); Glycogenin-G4G7(c); Glycogenin(c).

Boundary reactions, ext, enters the system: O2(s); Glucose(s); L-Lactate(s).

Boundary reactions, ext, leaves the system: CO2(s).

Boundary reactions, mito, both ways: CL-pool(m); mitoThioredoxin(m).